AGORA2 Pseudomonas stutzeri A1501: Methionine and cysteine metabolism
Organism: Pseudomonas stutzeri A1501
18 reactions and 22 genes.
Reactions are grouped by the subsystem they have in other AGORA2 strains.

1. Methyltransferase, EC 2.1.1.-
   5 Methyltetrahydropteroyltri L glutamate + S-Adenosyl-L-homocysteine + H+ <-> S-Adenosyl-L-methionine + Tetrahydropteroyltri L glutamate  (cytoplasm)
   Genes: PST_RS14290

2. Adenosylhomocysteinase, EC 3.3.1.1
   S-Adenosyl-L-homocysteine + H2O <-> Adenosine + L-homocysteine  (cytoplasm)
   Genes: PST_RS19590

3. O-Acetyl-L-homoserine acetate-lyase, EC 2.5.1.49
   O-Acetyl-L-homoserine + Reduced thioredoxin + thiosulfate(2-) <-> Acetate + H+ + L-homocysteine + Sulfite + Oxidized thioredoxin  (cytoplasm)
   Genes: PST_RS02925 or PST_RS09045

4. cysteine synthase (Thiosulfate), EC 2.5.1.47
   O-Acetyl-L-serine + Reduced thioredoxin + thiosulfate(2-) <-> Acetate + L-cysteine + H+ + Sulfite + Oxidized thioredoxin  (cytoplasm)
   Genes: PST_RS12435

5. L-methionine-S-oxide reductase, reversible, EC 1.8.4.13, 1.8.4.14
   L-Methionine Sulfoxide + Reduced thioredoxin <-> H2O + L-methionine + Oxidized thioredoxin  (cytoplasm)
   Genes: PST_RS19200

6. Methionine Adenosyltransferase, EC 2.5.1.6
   ATP + H2O + L-methionine -> S-Adenosyl-L-methionine + phosphate + Diphosphate  (cytoplasm)
   Genes: PST_RS19545

7. Cystathionine Beta-Synthase, EC 4.2.1.22
   L-homocysteine + L-serine -> L-cystathionine + H2O  (cytoplasm)
   Genes: 379731.5.2480_5.peg or 379731.5.2675_7.peg

8. Methionine Synthase, EC 2.1.1.13
   5-Methyltetrahydrofolate + L-homocysteine -> H+ + L-methionine + 5,6,7,8-Tetrahydrofolate  (cytoplasm)
   Genes: 379731.5.2231.peg

9. 5 methyltetrahydropteroyltriglutamate homocysteine S methyltransferase, EC 2.1.1.14
   5 Methyltetrahydropteroyltri L glutamate + L-homocysteine -> L-methionine + Tetrahydropteroyltri L glutamate  (cytoplasm)
   Genes: 379731.5.2856_18.peg

10. Acireductone Dixoygenase 1 (Homo Sapiens)
   1,2-Dihydroxy-5-(Methylthio)Pent-1-En-3-One + O2 -> 2-keto-4-methylthiobutyrate + Formate + H+  (cytoplasm)
   Genes: PST_RS12220

11. 2-keto-4-methylthiobutyrate transamination, EC 2.6.1.5, 2.6.1.57
   2-keto-4-methylthiobutyrate + L-glutamate -> 2-Oxoglutarate + L-methionine  (cytoplasm)
   Genes: PST_RS15170

12. homoserine O-trans-acetylase, EC 2.3.1.31
   Acetyl-CoA + L-homoserine <-> O-Acetyl-L-homoserine + CoA  (cytoplasm)
   Genes: 379731.5.2006.peg or 379731.5.3951.peg

13. O-acetylhomoserine (thiol)-lyase, EC 2.5.1.49
   O-Acetyl-L-homoserine + Hydrogen sulfide -> Acetate + H+ + L-homocysteine  (cytoplasm)
   Genes: 379731.5.1797.peg or 379731.5.588.peg

14. RE3009C
   Phosphoadenosine phosphosulfate + Reduced thioredoxin -> 2 H+ + adenosine 3,5-bismonophosphate(4-) + Sulfite + Oxidized thioredoxin  (cytoplasm)
   Genes: PST_RS10270 and PST_RS10270

15. Serine acetyltransferase (EC 2.3.1.30)
   Acetyl-CoA + L-serine -> O-Acetyl-L-serine + CoA  (cytoplasm)
   Genes: 379731.5.1359_1.peg or 379731.5.3034_1.peg or 379731.5.3053_1.peg

16. cysteine synthase, EC 2.5.1.47
   O-Acetyl-L-serine + Hydrogen sulfide -> Acetate + L-cysteine + H+  (cytoplasm)
   Genes: 379731.5.2480_5.peg or 379731.5.2675_7.peg

17. O-succinylhomoserine lyase (H2S), irreversible, EC 4.2.99.9
   Hydrogen sulfide + O-Succinyl-L-homoserine -> H+ + L-homocysteine + Succinate  (cytoplasm)
   Genes: PST_RS09045 or PST_RS02925

18. L-Serine Ammonia-Lyase Ec:4.3.1.17
   L-serine -> Ammonium + Pyruvate  (cytoplasm)
   Genes: PST_RS17740 and PST_RS17740